P1_C1 (Mvgnu/glyclact): Histidine metabolism
Organism: an organism or community that the file does not name
15 reactions and 13 genes.
The model file names no subsystems; reactions are grouped by the subsystem or pathway that their identifiers have in BiGG, VMH, KEGG or MetaCyc, so a group may be only a fragment of its pathway.

1. Allantoate amidinohydrolase  reversible (ALLTAHr), EC 3.5.3.4
   Allantoate + H2O <-> (-)-Ureidoglycolate + Urea  (cytosol)

2. Phosphoribosylpyrophosphate synthetase (PRPPS), EC 2.7.6.1
   ATP + Alpha-D-Ribose 5-phosphate <-> AMP + H+ + 5-Phospho-alpha-D-ribose 1-diphosphate  (cytosol)
   Genes: PJILOCCA_02240

3. ATP phosphoribosyltransferase (ATPPRT), EC 2.4.2.17
   ATP + 5-Phospho-alpha-D-ribose 1-diphosphate -> Diphosphate + 1-(5-Phosphoribosyl)-ATP  (cytosol)
   Genes: PJILOCCA_01844

4. Phosphoribosyl-ATP pyrophosphatase (PRATPP), EC 3.6.1.31
   H2O + 1-(5-Phosphoribosyl)-ATP -> H+ + Diphosphate + 1-(5-Phosphoribosyl)-AMP  (cytosol)
   Genes: PJILOCCA_01837

5. Phosphoribosyl-AMP cyclohydrolase (PRAMPC), EC 3.5.4.19
   H2O + 1-(5-Phosphoribosyl)-AMP -> 1-(5-Phosphoribosyl)-5-[(5-phosphoribosylamino)methylideneamino]imidazole-4-carboxamide  (cytosol)
   Genes: PJILOCCA_01837

6. 1-(5-phosphoribosyl)-5-[(5-phosphoribosylamino)methylideneamino)imidazole-4-carboxamide isomerase (PRMICI), EC 5.3.1.16
   1-(5-Phosphoribosyl)-5-[(5-phosphoribosylamino)methylideneamino]imidazole-4-carboxamide <-> 5-[(5-phospho-1-deoxyribulos-1-ylamino)methylideneamino]-1-(5-phosphoribosyl)imidazole-4-carboxamide  (cytosol)
   Genes: PJILOCCA_01839

7. Imidazole-glycerol-3-phosphate synthase (IG3PS), EC 2.4.2.-, 4.1.3.-
   L-Glutamine + 5-[(5-phospho-1-deoxyribulos-1-ylamino)methylideneamino]-1-(5-phosphoribosyl)imidazole-4-carboxamide -> 5-Amino-1-(5-Phospho-D-ribosyl)imidazole-4-carboxamide + D-erythro-1-(Imidazol-4-yl)glycerol 3-phosphate + L-Glutamate + H+  (cytosol)
   Genes: PJILOCCA_01838 and PJILOCCA_01840

8. Imidazoleglycerol-phosphate dehydratase (IGPDH), EC 4.2.1.19
   D-erythro-1-(Imidazol-4-yl)glycerol 3-phosphate -> H2O + 3-(Imidazol-4-yl)-2-oxopropyl phosphate  (cytosol)
   Genes: PJILOCCA_01841

9. Histidinol-phosphate transaminase (HSTPT), EC 2.6.1.9
   L-Glutamate + 3-(Imidazol-4-yl)-2-oxopropyl phosphate -> 2-Oxoglutarate + L-Histidinol phosphate  (cytosol)
   Genes: PJILOCCA_01842

10. Histidinol-phosphatase (HISTP), EC 3.1.3.15
   H2O + L-Histidinol phosphate -> L-Histidinol + Phosphate  (cytosol)
   Genes: PJILOCCA_01841

11. Histidinol dehydrogenase (HISTD), EC 1.1.1.23
   H2O + L-Histidinol + 2 Nicotinamide adenine dinucleotide -> 3 H+ + L-Histidine + 2 Nicotinamide adenine dinucleotide - reduced  (cytosol)
   Genes: PJILOCCA_01843

12. Histidase r (HISDr), EC 4.3.1.3
   L-Histidine -> Ammonium + Urocanate  (cytosol)
   Genes: PJILOCCA_00773

13. Urocanase (URCN), EC 4.2.1.49
   H2O + Urocanate -> 4-Imidazolone-5-propanoate  (cytosol)
   Genes: PJILOCCA_00774

14. 4 Imidazolone 5 propanoate propionase (4IZ5PPH)
   4-Imidazolone-5-propanoate + H2O -> N-Formimino-L-glutamate  (cytosol)
   Genes: PJILOCCA_00777

15. N Formimino L glutamate formiminohydrolase (NFLGLNH)
   H2O + N-Formimino-L-glutamate -> Formamide + L-Glutamate  (cytosol)
   Genes: PJILOCCA_00776